Methylacidiphylum fumariolicum Pic - GEMv1.0.2 (asaldivar93/teaching_m_models): Membrane Lipid Metabolism
Organism: an organism or community that the file does not name
4 reactions and 5 genes.
The model file names no subsystems; reactions are grouped by the subsystem or pathway that their identifiers have in BiGG, VMH, KEGG or MetaCyc, so a group may be only a fragment of its pathway.

- acetyl-CoA + ATP + hydrogencarbonate => ADP + malonyl-CoA + H+ + phosphate in the cytosol. Acetyl-CoA carboxylase (EC 6.4.1.2), encoded by accC [KZZ20_RS01500] or accD [KZZ20_RS07790] or KZZ20_RS07835 or accB [KZZ20_RS07890].
- a soluble [acyl-carrier protein] + malonyl-CoA => coenzyme A + a malonyl-[acp] in the cytosol. Malonyl-CoA-ACP transacylase (EC 2.3.1.39), no gene assigned.
- acetyl-CoA + a malonyl-[acp] + H+ <=> an acetoacetyl-[acp] + CO2 + coenzyme A in the cytosol. Beta-ketoacyl-ACP synthase (2) (EC 2.3.1.180), encoded by KZZ20_RS08305.
- lauroyl-CoA + a malonyl-[acp] + H+ => CO2 + coenzyme A + a 3-oxotetradecanoyl-[acp] in the cytosol. Acetyl-CoA C-acyltransferase (dodecanoyl-CoA) (r) (EC 2.3.1.301), no gene assigned.